AGORA2 Streptococcus agalactiae GB00588, a genome-scale metabolic model of Streptococcus agalactiae GB00588: subsystems with one or two reactions

Benzoate degradation
- 2-Hydroxymuconate <=> 4-Oxalocrotonate in the cytosol. 4-oxalocrotonate tautomerase (EC 5.3.2.6), encoded by SAG0331_RS115230.
- 2-Carboxy-2,5-dihydro-5-oxofuran-2-acetate + proton => 5-Oxo-4,5-dihydrofuran-2-acetate + Carbon dioxide in the cytosol. 4-carboxymuconolactone decarboxylase (EC 4.1.1.44), encoded by QOR44_RS02390 or SAG0331_RS120275.

Zeatin biosynthesis
- ATP + Dimethylallyl diphosphate + proton <=> Isopentenyladenosine-5-triphosphate + Diphosphate in the cytosol. 2-Isopentenyl-diphosphate:ATP delta2-isopentenyltransferase, encoded by SAG0331_RS115055 or folP.
- ADP + Dimethylallyl diphosphate + proton <=> Isopnetenyladenosine-5-diphosphate + Diphosphate in the cytosol. 2-Isopentenyl-diphosphate:ADP delta2-isopentenyltransferase, encoded by folP or SAG0331_RS115055.

Toluene degradation
- (Hydroxymethylphenyl)succinyl-CoA + Nicotinamide adenine dinucleotide <=> Benzoylsuccinyl-CoA + proton + Nicotinamide adenine dinucleotide - reduced in the cytosol. (3S)-3-Hydroxyacyl-CoA:NAD+ oxidoreductase, encoded by SAG0331_RS114145.
- 4-Methylmuconolactone <=> 3-Methylmuconolactone in the cytosol. 4-Carboxymethyl-4-methylbut-2-en-1,4-olide methylmutase, encoded by WP_001182532.1.

Carbon fixation pathways in prokaryotes
- 3-hydroxypropanoyl-CoA(4-) <=> Water + acryloyl-CoA(4-) in the cytosol. 3-Hydroxypropionyl-CoA hydro-lyase, encoded by WP_000667365.1.

Aminobenzoate degradation
- 4-nitrophenyl phosphate(2-) + Water => proton + hydrogenphosphate + 4-Hydroxynitrobenzene, p-Nitrophenol in the cytosol. 4-Nitrophenyl phosphate phosphohydrolase (EC 3.1.3.1, 3.1.3.2, 3.1.3.41), encoded by WP_000721257.1.

Plant polysaccharide degradation
- Apigenin 7-O-beta-D-glucoside + UDP-apiose <=> Apigenin 7-O-[beta-D-apiosyl-(1->2)-beta-D-glucoside] + proton + UDP in the cytosol. UDP-apiose:apigenin 7-O-beta-D-glucoside 2-O-beta-D-apiofuranosyltransferase, encoded by SAG0331_RS119370.
- Digalacturonate + Water <=> 2 D-Galacturonate in the cytosol. Digalacturonate hydrolase, encoded by SAG0331_RS118695.

N-glycan degradation
- CMP-N-acetyl-beta-neuraminate(2-) + alpha-N-acetylneuraminosyl-(2->3)-beta-D-galactosyl-(1->4)-beta-D-glucosylceramide(1-) <=> CMP + GD3 + proton in the cytosol. CMP-N-acetylneuraminate:alpha-N-acetylneuraminyl-2,3-beta-D-galactoside alpha-2,8-N-acetylneuraminyltransferase, encoded by SAG0331_RS119705.
- alpha-N-Acetylneuraminyl-2,3-beta-D-galactosyl-R + CMP-N-acetyl-beta-neuraminate(2-) <=> alpha-N-Acetylneuraminyl-2,8-alpha-N-acetylneuraminyl-2,3-beta-D- galactosyl-R + CMP + proton in the cytosol. CMP-N-acetylneuraminate:alpha-N-acetylneuraminyl-2,3-beta-D-galactoside alpha-2,8-N-acetylneuraminyltransferase, encoded by SAG0331_RS119705.

Ascorbate and aldarate metabolism
- L-ascorbate-6-phosphate + Water => 3-keto-L-gulonate-6-phosphate + proton in the cytosol. L-ascorbate 6-phosphate lactonase (EC 3.1.1.-), encoded by SAG0331_RS119050.
- D-Galactarate => 5-Dehydro-4-deoxy-D-glucarate + Water in the cytosol. galactarate dehydratase (EC 4.2.1.42), encoded by SAG0331_RS113240 or SAG0331_RS120095 or WP_000134282.1.

Biotin metabolism
- Holocarboxylase (biotin covalent bound to Lys residue of apoC) + ATP + Bicarbonate => ADP + Carboxybiotin-carboxyl-carrier protein + proton + hydrogenphosphate in the cytosol. biotin-carboxyl-carrier-protein:carbon-dioxide ligase (ADP-forming), encoded by (unknown gene and SAG0331_RS119135 and SAG0331_RS119145 and SAG0331_RS111245) or WP_001084002.1.
- S-Adenosyl-L-methionine + Dethiobiotin + Sulfur => Biotin + 5-Deoxyadenosine + proton + L-methionine in the cytosol. Biotin synthase (EC 2.8.1.6), encoded by 1154922.3.114.peg.

Atrazine degradation
- Biuret + Water <=> Allophanate + Ammonium in the cytosol. biuret amidohydrolase, encoded by SAG0331_RS118835 or def or SAG0331_RS112820 or WP_000594935.1.
- Biuret + Water + proton <=> Carbon dioxide + Ammonium + Urea in the cytosol. Biuret amidohydrolase, encoded by WP_000594935.1 or SAG0331_RS112820 or SAG0331_RS118835 or def.

C5-branched dibasic acid metabolism
- (3S)-Citryl-CoA <=> Acetyl-CoA + proton + Oxaloacetate in the cytosol. (3S)-citryl-CoA oxaloacetate-lyase (acetyl-CoA-forming), encoded by WP_000134312.1 or SAG0331_RS118355.
- 2-Oxobutanoate + Carbon dioxide <=> proton + Methyloxaloacetate in the cytosol. methyloxaloacetate carboxy-lyase (2-oxobutanoate-forming), encoded by SAG0331_RS112775 or WP_000348821.1.

Steroid metabolism
- 25(S)-trihydroxycoprostanoyl-CoA + Nicotinamide adenine dinucleotide <=> 3a,7a-Dihydroxy-5b-24-oxocholestanoyl-CoA + proton + Nicotinamide adenine dinucleotide - reduced in the cytosol. 3alpha,7alpha,24-trihydroxy-5beta-cholestanoyl-CoA oxidoreductase (NAD), encoded by SAG0331_RS114145.

tRNA Charging
- L-Glutamyl-tRNA(Glu) + proton + Nicotinamide adenine dinucleotide phosphate - reduced => L-Glutamate 1-semialdehyde + Nicotinamide adenine dinucleotide phosphate + tRNA (Glu) in the cytosol. glutamyl-tRNA reductase (EC 1.2.1.70), no gene assigned.
- ATP + L-glutamate + tRNA (Glu) => AMP + L-Glutamyl-tRNA(Glu) + Diphosphate in the cytosol. Glutamyl-tRNA synthetase (EC 6.1.1.17), encoded by SAG0331_RS117585.

Sphingolipid metabolism
- Water + sphingomyelin betaine => choline phosphate(1-) + N-acylsphingosine + proton in the cytosol. Sphingomyelin Phosphodiesterase (EC 3.1.4.12), encoded by WP_000033934.1 or SAG0331_RS118615.

Bile acid synthesis
- 3a,7a-Dihydroxy-5b-24-oxocholestanoyl-CoA + Coenzyme A => chenodeoxycholoyl coenzyme a + Propanoyl-CoA in the cytosol. Propanoyl Coenzyme A C-Acyltransferase cytosolic, encoded by WP_000136507.1.
- Nicotinamide adenine dinucleotide + 5beta-cholestane-3alpha,7alpha,26-triol <=> proton + Nicotinamide adenine dinucleotide - reduced + 3alpha,7alpha-dihydroxy-5beta-cholestan-26-al in the cytosol. Alcohol Dehydrogenase Bile Acid Biosynthesis, encoded by SAG0331_RS120260 or SAG0331_RS115975 or QOR44_RS07990 or SAG0331_RS115970.

Biosynthesis of siderophore group nonribosomal peptides
- Water + Isochorismate => 2,3-Dihydro-2,3-dihydroxybenzoate + Pyruvate in the cytosol. isochorismatase (EC 3.3.2.1), encoded by WP_000158740.1 or SAG0331_RS114080 or WP_000128173.1.

Lipopolysaccharide biosynthesis
- CTP + 3-Deoxy-D-manno-2-octulosonate => CMP-3-deoxy-D-manno-octulosonate + Diphosphate in the cytosol. 3-deoxy-manno-octulosonate cytidylyltransferase (EC 2.7.7.38), encoded by QOR44_RS09075 or SAG0331_RS118740.
- dTDP-4-dehydro-6-deoxy-L-mannose(2-) + proton + Nicotinamide adenine dinucleotide phosphate - reduced <=> dTDP-L-rhamnose + Nicotinamide adenine dinucleotide phosphate in the cytosol. dTDP-4-dehydrorhamnose reductase, reversible (EC 1.1.1.133), encoded by SAG0331_RS113280 or SAG0331_RS113280.

Histone phosphorylation
- Protein serine <=> [Protein]-D-serine in the cytosol. [Protein]-L-serine epimerase, encoded by WP_000378352.1 or SAG0331_RS113810.
- ATP + Protein histidine => ADP + proton + Protein N-pros-phosphohistidine in the cytosol. ATP:protein-L-histidine N(pi)-phosphotransferase, encoded by SAG0331_RS117325 or WP_000047534.1.

Limonene and pinene degradation
- cis-2-Methyl-5-isopropylhexa-2,5-dienal + Water + Nicotinamide adenine dinucleotide <=> cis-2-Methyl-5-isopropylhexa-2,5-dienoic acid + 2 proton + Nicotinamide adenine dinucleotide - reduced in the cytosol. cis-2-Methyl-5-isopropylhexa-2,5-dienal dehydrogenase, encoded by SAG0331_RS115350 or WP_000542446.1.
- Water + Nicotinamide adenine dinucleotide + trans-2-Methyl-5-isopropylhexa-2,5-dienal <=> 2 proton + Nicotinamide adenine dinucleotide - reduced + trans-2-Methyl-5-isopropylhexa-2,5-dienoic acid in the cytosol. trans-2-Methyl-5-isopropylhexa-2,5-dienal dehydrogenase, encoded by SAG0331_RS115350 or WP_000542446.1.

Primary amine metabolism
- Water + N-Methyl-2-oxoglutaramate <=> 2-Oxoglutarate + methylammonium in the cytosol. N-Methyl-2-oxoglutaramate methylamidohydrolase, encoded by WP_001875682.1 or WP_000392202.1 or WP_000231326.1 or WP_000511832.1 or WP_000824615.1.

Citric acid cycle
- ITP(3-) + Oxaloacetate => Carbon dioxide + IDP(3-) + Phosphoenolpyruvate in the cytosol. ITP oxaloacetate carboxy lyase adding ITP phosphoenolpyruvate forming, irreversible, encoded by SAG0331_RS115295 or WP_000595814.1.

Unassigned
- proton + Oxaloacetate => Carbon dioxide + Pyruvate in the cytosol. Oxaloacetate Decarboxylase (EC 1.1.1.38, 1.1.1.40, 4.1.1.-, 4.1.1.3), encoded by SAG0331_RS112775 or WP_000348821.1.
- ATP + D-glycerate => 3-Phospho-D-glycerate + ADP + proton in the cytosol. ATP:(R)-Glycerate 3-Phosphotransferase Ec:2.7.1.31, encoded by SAG0331_RS0110575 or SAG0331_RS115445 or SAG0331_RS118410 or SAG0331_RS111425 or WP_000869908.1.

Cyanoamino acid metabolism
- (Z)-Phenylacetaldehyde oxime <=> Benzyl cyanide + Water in the cytosol. (Z)-phenylacetaldehyde-oxime hydro-lyase, encoded by SAG0331_RS114200 or WP_000625941.1 or WP_000369172.1.

Oxidative phosphorylation
- Water + Diphosphate => proton + 2 hydrogenphosphate in the cytosol. Inorganic Diphosphatase (EC 3.6.1.1), encoded by SAG0331_RS113145 or QOR44_RS06870.

Lipoate metabolism
- ATP + Lipoate <=> lipoyl-AMP(1-) + Diphosphate in the cytosol. RE1944 (EC 2.3.1.65), encoded by SAG0331_RS115335 or SAG0331_RS110995.

Selenoamino acid metabolism
- Water + Se-Adenosylselenohomocysteine => Adenosine + Selenohomocysteine in the cytosol. Se-Adenosylselenohomocysteine Hydrolase (EC 3.3.1.1), encoded by WP_000158740.1 or SAG0331_RS114080 or WP_000128173.1.
- ATP + proton + selenate => Adenylylselenate + Diphosphate in the cytosol. Selenate Adenylyltransferase (EC 2.7.7.4), encoded by WP_000802348.1.

ROS detoxification
- 2 proton + 2 superoxide => Hydrogen peroxide + O2 in the cytosol. Superoxide Dismutase (EC 1.15.1.1), encoded by SAG0331_RS111450.
- Hydrogen peroxide + Reduced thioredoxin => 2 Water + Oxidized thioredoxin in the cytosol. hydrogen peroxide reductase (thioredoxin) (EC 1.11.1.7), encoded by SAG0331_RS114330.

Taurine and hypotaurine metabolism
- Water + Hypotaurine + Nicotinamide adenine dinucleotide <=> proton + Nicotinamide adenine dinucleotide - reduced + Taurine in the cytosol. Hypotaurine:NAD+ Oxidoreductase, encoded by WP_000043884.1.
- L-arginine + Taurine <=> Ornithine + Taurocyamine in the cytosol. L-arginine:taurine amidinotransferase, encoded by SAG0331_RS117745 or fsa or SAG0331_RS119005.

Others
- ATP + Dephospho-CoA + proton <=> Adenine + 2-(5-triphosphoribosyl)-3-dephospho-CoA in the cytosol. triphosphoribosyl-dephospho-CoA synthase, encoded by SAG0331_RS112980 or SAG0331_RS113740 or upp or QOR44_RS02145 or WP_000103845.1.
- Water + Peptide-L-methionine + Oxidized thioredoxin <=> Peptide-L-methionine (R)-S-oxide + Reduced thioredoxin in the cytosol. Peptide-methionine thioredoxin-disulfide S-oxidoreductase, encoded by SAG0331_RS110890.

CoA catabolism
- N-[(R)-pantothenoyl]-L-cysteinate + ATP <=> N-((R)-4-Phosphopantothenoyl)-L-cysteine + ADP + proton in the cytosol. ATP:Pantothenate 4-Phosphotransferase (EC 2.7.1.33), encoded by SAG0331_RS110800.